One subsystem of Path2Models BMID000000142321, a genome-scale metabolic model of Enterobacteriaceae bacterium (strain FGI 57): 25 reactions and 18 genes.
The model assigns no subsystems; reactions are grouped by the KEGG pathway of their KEGG reaction, so a group may be only a fragment of its pathway. Arrows are two-way because the pipeline did not curate directions.

reaction | equation | compartment | EC | gene rule | PMID
5,10-Methylenetetrahydrofolate:dUMP C-methyltransferase | (6R)-5,10-methylenetetrahydrofolate + dUMP <=> dTMP + dihydrofolate(2-) | intracellular | 2.1.1.45 | D782_0894 | -
5,6,7,8-tetrahydrofolate:NAD+ oxidoreductase | H(+) + NADH(2-) + dihydrofolate(2-) <=> (6S)-5,6,7,8-tetrahydrofolate + NAD(+) | intracellular | 1.5.1.3 | D782_2069 or D782_3820 | -
dihydrofolate:NAD+ oxidoreductase | H(+) + NADH(2-) + folate <=> dihydrofolate(2-) + NAD(+) | intracellular | 1.5.1.3 | D782_3820 | -
5,6,7,8-tetrahydrofolate:NADP+ oxidoreductase | H(+) + dihydrofolate(2-) + NADPH <=> NADP(+) + (6S)-5,6,7,8-tetrahydrofolate | intracellular | 1.5.1.3 | D782_2069 or D782_3820 | -
dihydrofolate:NADP+ oxidoreductase | H(+) + NADPH + folate <=> dihydrofolate(2-) + NADP(+) | intracellular | 1.5.1.3 | D782_3820 | -
5-methyltetrahydrofolate:NADP+ oxidoreductase | H(+) + (6R)-5,10-methylenetetrahydrofolate + NADPH <=> 5-methyltetrahydrofolate(2-) + NADP(+) | intracellular | 1.5.1.20, 1.7.99.5 | D782_4417 | -
5-Methyltetrahydrofolate:L-homocysteine S-methyltransferase | L-methionine zwitterion + (6S)-5,6,7,8-tetrahydrofolate <=> homocysteine zwitterion + 5-methyltetrahydrofolate(2-) | intracellular | 2.1.1.13, 2.1.1.14 | D782_4255 or D782_2076 or D782_2839 or D782_3495 or D782_4324 | -
5-methyltetrahydrofolate:NAD+ oxidoreductase | H(+) + NADH(2-) + (6R)-5,10-methylenetetrahydrofolate <=> 5-methyltetrahydrofolate(2-) + NAD(+) | intracellular | 1.5.1.20 | D782_4417 | -
5-methyltetrahydrofolate:ferredoxin oxidoreductase | 2 H(+) + 2 reduced ferredoxin + (6R)-5,10-methylenetetrahydrofolate <=> 2 oxidized ferredoxin + 5-methyltetrahydrofolate(2-) | intracellular | 1.5.7.1 | D782_4417 | -
5,6,7,8-tetrahydrofolate:NAD+ oxidoreductase | 2 H(+) + 2 NADH(2-) + folate <=> (6S)-5,6,7,8-tetrahydrofolate + 2 NAD(+) | intracellular | 1.5.1.3 | D782_3820 | -
5,10-methylenetetrahydrofolate:NAD+ oxidoreductase | (6R)-5,10-methylenetetrahydrofolate + NAD(+) <=> NADH(2-) + (6R)-5,10-methenyltetrahydrofolate | intracellular | 1.5.1.15, 1.5.1.5 | D782_3305 | -
R04326 | H2O + N(1)-(5-phospho-D-ribosyl)glycinamide(1-) + (6R)-5,10-methenyltetrahydrofolate <=> 2 H(+) + N(2)-formyl-N(1)-(5-phospho-D-ribosyl)glycinamide(2-) + (6S)-5,6,7,8-tetrahydrofolate | intracellular | 2.1.2.2 | D782_1173 or D782_1791 | -
10-Formyltetrahydrofolate:5'-phosphoribosylglycinamide formyltransferase | H(+) + N(2)-formyl-N(1)-(5-phospho-D-ribosyl)glycinamide(2-) + (6S)-5,6,7,8-tetrahydrofolate <=> 10-formyltetrahydrofolate(2-) + N(1)-(5-phospho-D-ribosyl)glycinamide(1-) | intracellular | 2.1.2.2 | D782_1173 or D782_1791 or D782_4266 | -
10-Formyltetrahydrofolate:5'-phosphoribosyl-5-amino-4-imidazolecarboxamide formyltransferase | 10-formyltetrahydrofolate(2-) + 5-amino-1-(5-phospho-D-ribosyl)imidazole-4-carboxamide(2-) <=> 5-formamido-1-(5-phospho-D-ribosyl)imidazole-4-carboxamide(2-) + (6S)-5,6,7,8-tetrahydrofolate | intracellular | 2.1.2.3 | D782_4266 or D782_1173 or D782_1791 | -
5,10-Methylenetetrahydrofolate:glycine hydroxymethyltransferase | (6R)-5,10-methylenetetrahydrofolate + H2O + glycine <=> L-serine + (6S)-5,6,7,8-tetrahydrofolate | intracellular | 2.1.2.1 | D782_1125 or D782_0806 | -
S-aminomethyldihydrolipoylprotein:(6S)-tetrahydrofolate aminomethyltransferase (ammonia-forming) | NH4(+) + dihydrolipoylprotein + (6R)-5,10-methylenetetrahydrofolate <=> (6S)-5,6,7,8-tetrahydrofolate + S(8)-aminomethyldihydrolipoylprotein | intracellular | 2.1.2.10 | D782_0806 or D782_1125 | -
10-Formyltetrahydrofolate amidohydrolase | H2O + 10-formyltetrahydrofolate(2-) <=> H(+) + formate + (6S)-5,6,7,8-tetrahydrofolate | intracellular | 3.5.1.10 | D782_1912 | -
Formate:tetrahydrofolate ligase (ADP-forming) | ATP + formate + (6S)-5,6,7,8-tetrahydrofolate <=> 10-formyltetrahydrofolate(2-) + ADP + phosphate | intracellular | 3.5.4.9, 6.3.4.3 | D782_1173 or D782_1791 or D782_4266 | -
5,10-Methenyltetrahydrofolate 5-hydrolase (decyclizing) | H2O + (6R)-5,10-methenyltetrahydrofolate <=> H(+) + 10-formyltetrahydrofolate(2-) | intracellular | 3.5.4.9, 6.3.4.3 | D782_3305 | -
10-Formyltetrahydrofolate:L-methionyl-tRNA N-formyltransferase | (6S)-5,6,7,8-tetrahydrofolate + N-formylmethionyl-tRNA(fMet) <=> 10-formyltetrahydrofolate(2-) + Met-tRNA(Met) | intracellular | 2.1.2.9 | D782_0413 | -
5,6,7,8-tetrahydrofolate:NADP+ oxidoreductase | 2 H(+) + 2 NADPH + folate <=> 2 NADP(+) + (6S)-5,6,7,8-tetrahydrofolate | intracellular | 1.5.1.3 | D782_3820 | -
5,10-methylenetetrahydrofolate:NADP+ oxidoreductase | (6R)-5,10-methylenetetrahydrofolate + NADP(+) <=> (6R)-5,10-methenyltetrahydrofolate + NADPH | intracellular | 1.5.1.5 | D782_3305 | -
5-Formyltetrahydrofolate cyclo-ligase (ADP-forming) | H(+) + ATP + 5-Formyltetrahydrofolate <=> H(+) + (6R)-5,10-methenyltetrahydrofolate + ADP + phosphate | intracellular | 6.3.3.2 | D782_0799 | -
S-Aminomethyldihydrolipoylprotein:(6S)-tetrahydrofolate aminomethyltransferase (ammonia-forming) | H2O + (6R)-5,10-methenyltetrahydrofolate <=> H(+) + 5-Formyltetrahydrofolate | intracellular | 2.1.2.10 | D782_0806 | -
5,10-Methylenetetrahydrofolate:D-alanine 2-hydroxymethyltransferase | D-alanine zwitterion + (6R)-5,10-methylenetetrahydrofolate + H2O <=> 2-methylserine zwitterion + (6S)-5,6,7,8-tetrahydrofolate | intracellular | 2.1.2.7 | D782_0806 or D782_1125 | -

Subsystem: One carbon pool by folate